Pathway: beta-Alanine metabolism - Escherichia sp. F1
KEGG pathway esf00410
Organism: Escherichia sp. F1 (Prokaryotes > Bacteria > Enterobacteria > Escherichia)
Genes are placed on KEGG's reference pathway by orthology. The organism may not use every step.
Only part of this genome's gene assignments is listed here.
Class: Metabolism > Metabolism of other amino acids

Reactions
Propenoyl-CoA <=> 3-Hydroxypropionyl-CoA. 3-Hydroxypropionyl-CoA <=> Propenoyl-CoA + H2O (R03045, EC 4.2.1.17). Catalysed by 3-hydroxyacyl-CoA dehydrogenase / enoyl-CoA hydratase / 3-hydroxybutyryl-CoA epimerase: fadJ (ACK8NJ_07065); 3-hydroxyacyl-CoA dehydrogenase / enoyl-CoA hydratase / 3-hydroxybutyryl-CoA epimerase / enoyl-CoA isomerase: fadB (ACK8NJ_23065).
beta-Alanine <=> 3-Oxopropanoate. beta-Alanine + 2-Oxoglutarate <=> 3-Oxopropanoate + L-Glutamate (R00908, EC 2.6.1.19). Catalysed by 4-aminobutyrate aminotransferase: puuE (ACK8NJ_12870); 4-aminobutyrate aminotransferase / (S)-3-amino-2-methylpropionate transaminase / 5-aminovalerate transaminase: gabT (ACK8NJ_05655).
beta-Alanine => Pantothenate. ATP + (R)-Pantoate + beta-Alanine <=> AMP + Diphosphate + Pantothenate (R02473, EC 6.3.2.1). Catalysed by pantoate--beta-alanine ligase: panC (ACK8NJ_19185).
L-Aspartate => beta-Alanine. L-Aspartate <=> beta-Alanine + CO2 (R00489, EC 4.1.1.11). Catalysed by aspartate 1-decarboxylase: panD (ACK8NJ_19200).
5,6-Dihydrouracil <=> Uracil. 5,6-Dihydrouracil + NAD+ <=> Uracil + NADH + H+ (R00977, EC 1.3.1.1). Catalysed by dihydropyrimidine dehydrogenase (NAD+) subunit PreT: preT (ACK8NJ_08525); dihydropyrimidine dehydrogenase (NAD+) subunit PreA: preA (ACK8NJ_08520).
5,6-Dihydrouracil <=> 3-Ureidopropionate. 5,6-Dihydrouracil + H2O <=> 3-Ureidopropionate (R02269, EC 3.5.2.2). Catalysed by dihydropyrimidinase: hyuA (ACK8NJ_04550).
4-Aminobutyraldehyde => 4-Aminobutanoate. 4-Aminobutyraldehyde + NAD+ + H2O <=> 4-Aminobutanoate + NADH + H+ (R02549, EC 1.2.1.19). Catalysed by aminobutyraldehyde dehydrogenase: patD (ACK8NJ_12050).
